One subsystem of AGORA2 Myroides odoratimimus CCUG 12700, a genome-scale metabolic model of Myroides odoratimimus CCUG 12700, version 2.01: 22 reactions and 18 genes.
Reactions are grouped by the subsystem they have in other AGORA2 strains.

1. 4-amino-4-deoxychorismate synthase, EC 2.6.1.85
   chorismate + L-glutamine -> 4-amino-4-deoxychorismate + L-glutamate  (cytoplasm)
   Genes: HMPREF9713_RS01690 or HMPREF9713_RS11610 or HMPREF9713_RS11610 or HMPREF9713_RS01685

2. 4-aminobenzoate synthase, EC 4.1.3.38
   4-amino-4-deoxychorismate -> 4-Aminobenzoate + H+ + Pyruvate  (cytoplasm)
   Genes: HMPREF9713_RS09400

3. dihydropteroate synthase, EC 2.5.1.15
   2-Amino-4-hydroxy-6-hydroxymethyl-7,8-dihydropteridine + 4-Aminobenzoate -> Dihydropteroate + H2O  (cytoplasm)
   Genes: HMPREF9713_RS01220

4. dihydrofolate synthase, EC 6.3.2.12
   ATP + Dihydropteroate + L-glutamate -> ADP + 7,8-Dihydrofolate + H+ + phosphate  (cytoplasm)
   Genes: HMPREF9713_RS00590 and HMPREF9713_RS00590

5. dihydrofolate reductase, EC 1.5.1.3
   7,8-Dihydrofolate + NADP+ <-> Folate + NADPH  (cytoplasm)
   Genes: HMPREF9713_RS10925 or HMPREF9713_RS13850

6. Dihydrofolate Reductase, EC 1.5.1.3
   7,8-Dihydrofolate + H+ + NADPH <-> NADP+ + 5,6,7,8-Tetrahydrofolate  (cytoplasm)
   Genes: HMPREF9713_RS10925 or HMPREF9713_RS13850

7. TetrahydrofolateL-glutamate gamma-ligase (ADP-forming), EC 6.3.2.17
   ATP + L-glutamate + 5,6,7,8-Tetrahydrofolate -> ADP + H+ + phosphate + Tetrahydrofolyl-[Glu](2)  (cytoplasm)
   Genes: HMPREF9713_RS00590 and HMPREF9713_RS00590

8. Formate-Tetrahydrofolate Ligase, EC 6.3.2.17
   ATP + Formate + 5,6,7,8-Tetrahydrofolate -> 10-Formyltetrahydrofolate + ADP + phosphate  (cytoplasm)
   Genes: HMPREF9713_RS17580

9. Folylpolyglutamate Synthetase (10Fthf), EC 6.3.2.17
   10-Formyltetrahydrofolate + ATP + 4 L-glutamate -> 10-formyltetrahydrofolate-[Glu](5) + ADP + 3 H2O + H+ + phosphate  (cytoplasm)
   Genes: HMPREF9713_RS00590 and HMPREF9713_RS00590

10. Methenyltetrahydrofolate Cyclohydrolase, EC 3.5.4.9
   H2O + 5,10-Methenyltetrahydrofolate <-> 10-Formyltetrahydrofolate + H+  (cytoplasm)
   Genes: HMPREF9713_RS17580 or (HMPREF9713_RS08805 and HMPREF9713_RS08805)

11. dihydropteroate synthase, EC 2.5.1.15
   2-Amino-4-hydroxy-6-hydroxymethyl-7,8-dihydropteridine diphosphate + 4-Aminobenzoate -> Dihydropteroate + Diphosphate  (cytoplasm)
   Genes: HMPREF9713_RS01220

12. alkaline phosphatase (Dihydroneopterin), EC 3.1.3.1
   7,8-dihydroneopterin 3-triphosphate(4-) + 3 H2O -> Dihydroneopterin + 2 H+ + 3 phosphate  (cytoplasm)
   Genes: HMPREF9713_RS05855 or HMPREF9713_RS11185

13. dihydroneopterin aldolase, EC 4.1.2.25
   Dihydroneopterin -> 2-Amino-4-hydroxy-6-hydroxymethyl-7,8-dihydropteridine + glycolaldehyde  (cytoplasm)
   Genes: HMPREF9713_RS10455

14. 2-amino-4-hydroxy-6-hydroxymethyldihydropteridine diphosphokinase, EC 2.7.6.3
   2-Amino-4-hydroxy-6-hydroxymethyl-7,8-dihydropteridine + ATP -> 2-Amino-4-hydroxy-6-hydroxymethyl-7,8-dihydropteridine diphosphate + AMP + H+  (cytoplasm)
   Genes: HMPREF9713_RS13625

15. Meso-diaminopimelate D-dehydrogenase, EC 1.4.1.16
   meso-2,6-Diaminoheptanedioate + H2O + NADP+ <-> H+ + L-2-Amino-6-oxopimelate + NADPH + Ammonium  (cytoplasm)
   Genes: HMPREF9713_RS05645

16. 5-Formethyltetrahydrofolate Cyclo-Ligase, EC 6.3.3.2
   5-formyltetrahydrofolate(2-) + ATP -> ADP + 5,10-Methenyltetrahydrofolate + phosphate  (cytoplasm)
   Genes: HMPREF9713_RS11360

17. Methylenetetrahydrofolate Dehydrogenase (NADP), EC 1.5.1.5
   5,10-Methylenetetrahydrofolate + NADP+ <-> 5,10-Methenyltetrahydrofolate + NADPH  (cytoplasm)
   Genes: HMPREF9713_RS08805 and HMPREF9713_RS08805

18. methylenetetrahydrofolate reductase NADPH2, EC 1.5.1.20
   5-Methyltetrahydrofolate + NADP+ <-> 2 H+ + 5,10-Methylenetetrahydrofolate + NADPH  (cytoplasm)
   Genes: HMPREF9713_RS12085

19. GTP 7, 8-8, 9-Dihydrolase, EC 3.5.4.16
   GTP + H2O -> Formamidopyrimidine nucleoside triphosphate  (cytoplasm)
   Genes: HMPREF9713_RS07250

20. Formamidopyrimidine Nucleoside Triphosphate 7, 8-8, 9-Dihydrolase, EC 3.5.4.16
   Formamidopyrimidine nucleoside triphosphate + H2O -> 2,5-Diaminopyrimidine nucleoside triphosphate + Formate + H+  (cytoplasm)
   Genes: HMPREF9713_RS07250

21. GTP 7, 8-8, 9-Dihydrolase, EC 3.5.4.16
   2,5-Diaminopyrimidine nucleoside triphosphate -> 2,5-Diamino-6-(5-triphosphoryl-3,4-trihydroxy-2-oxopentyl)- amino-4-oxopyrimidine  (cytoplasm)
   Genes: HMPREF9713_RS07250

22. 2-Amino-4-Hydroxy-6- (Erythro-1, 2, 3-Trihydroxypropyl) Dihydropteridine Triphosphate 7, 8-8, 9-Dihydrolase, EC 3.5.4.16
   7,8-dihydroneopterin 3-triphosphate(4-) + H2O -> 2,5-Diamino-6-(5-triphosphoryl-3,4-trihydroxy-2-oxopentyl)- amino-4-oxopyrimidine  (cytoplasm)
   Genes: HMPREF9713_RS07250

Genes: HMPREF9713_RS09400, HMPREF9713_RS01690, HMPREF9713_RS11610, HMPREF9713_RS01685, HMPREF9713_RS05855, HMPREF9713_RS11185, HMPREF9713_RS05645, HMPREF9713_RS10925, HMPREF9713_RS13850, HMPREF9713_RS00590, HMPREF9713_RS10455, HMPREF9713_RS01220, HMPREF9713_RS11360, HMPREF9713_RS17580, HMPREF9713_RS13625, HMPREF9713_RS12085, HMPREF9713_RS08805, HMPREF9713_RS07250

Subsystem: Folate metabolism